Pentose phosphate pathway - Lactococcus lactis AI06
KEGG pathway llj00030
Organism: Lactococcus lactis AI06 (Prokaryotes > Bacteria > Bacilli > Lactococcus)
Projected from a reference pathway through KEGG orthologs, so not all of it need apply to this organism.
Class: Metabolism > Carbohydrate metabolism

Pentose phosphate pathway, oxidative phase, glucose-6P => ribulose-5P (module M00006, complete in this genome)
Step 1: beta-D-Glucose 6-phosphate => D-Glucono-1,5-lactone 6-phosphate. beta-D-Glucose 6-phosphate + NADP+ <=> D-Glucono-1,5-lactone 6-phosphate + NADPH + H+ (R02736, EC 1.1.1.363, 1.1.1.49). Catalysed by glucose-6-phosphate 1-dehydrogenase: zwf (LG36_2159). Alternatively: beta-D-Glucose 6-phosphate + NAD+ <=> D-Glucono-1,5-lactone 6-phosphate + NADH + H+ (R10907, EC 1.1.1.363). Catalysed by glucose-6-phosphate 1-dehydrogenase: zwf.
Step 2: D-Glucono-1,5-lactone 6-phosphate => 6-Phospho-D-gluconate. D-Glucono-1,5-lactone 6-phosphate + H2O <=> 6-Phospho-D-gluconate (R02035, EC 3.1.1.31). Catalysed by 6-phosphogluconolactonase: ywcC (LG36_2088).
Step 3: 6-Phospho-D-gluconate => D-Ribulose 5-phosphate. 6-Phospho-D-gluconate + NADP+ <=> D-Ribulose 5-phosphate + CO2 + NADPH + H+ (R01528, EC 1.1.1.44). Catalysed by 6-phosphogluconate dehydrogenase: gnd (LG36_0586), gntZ (LG36_2119). Alternatively: 6-Phospho-D-gluconate + NAD+ <=> D-Ribulose 5-phosphate + CO2 + NADH + H+ (R10221, EC 1.1.1.343). Catalysed by 6-phosphogluconate dehydrogenase: gnd, gntZ.

Pentose phosphate pathway (Pentose phosphate cycle) (module M00004, partly present)
Step 1: beta-D-Glucose 6-phosphate => D-Glucono-1,5-lactone 6-phosphate. Reaction R02736 (zwf), as in step 1 of module M00006. Alternatively: Reaction R10907 (zwf), as in step 1 of module M00006.
Step 2: D-Glucono-1,5-lactone 6-phosphate => 6-Phospho-D-gluconate. Reaction R02035 (ywcC), as in step 2 of module M00006.
Step 3: 6-Phospho-D-gluconate => D-Ribulose 5-phosphate. Reaction R01528 (gnd, gntZ), as in step 3 of module M00006. Alternatively: Reaction R10221 (gnd, gntZ), as in step 3 of module M00006.
Step 4: D-Ribulose 5-phosphate <=> D-Xylulose 5-phosphate (R01529, EC 5.1.3.1). Catalysed by ribulose-phosphate 3-epimerase: rpe (LG36_1881).
Step 5: From the product of step 3: D-Ribulose 5-phosphate <=> D-Ribose 5-phosphate. D-Ribose 5-phosphate <=> D-Ribulose 5-phosphate (R01056, EC 5.3.1.6). Catalysed by ribose 5-phosphate isomerase A: rpiA (LG36_2170), LG36_0650.
Step 6: D-Ribose 5-phosphate + D-Xylulose 5-phosphate <=> Sedoheptulose 7-phosphate + D-Glyceraldehyde 3-phosphate. Sedoheptulose 7-phosphate + D-Glyceraldehyde 3-phosphate <=> D-Ribose 5-phosphate + D-Xylulose 5-phosphate (R01641, EC 2.2.1.1). Catalysed by transketolase: LG36_1574.
Step 7: Sedoheptulose 7-phosphate + D-Glyceraldehyde 3-phosphate <=> D-Erythrose 4-phosphate + D-Fructose 6-phosphate. Reaction R08575. No gene is listed for this step.
Step 8: D-Erythrose 4-phosphate + D-Xylulose 5-phosphate <=> D-Fructose 6-phosphate + D-Glyceraldehyde 3-phosphate. D-Fructose 6-phosphate + D-Glyceraldehyde 3-phosphate <=> D-Erythrose 4-phosphate + D-Xylulose 5-phosphate (R01067, EC 2.2.1.1). Catalysed by transketolase: LG36_1574.
Step 9: D-Fructose 6-phosphate <=> alpha-D-Glucose 6-phosphate. alpha-D-Glucose 6-phosphate <=> D-Fructose 6-phosphate (R13199, EC 5.3.1.9). Catalysed by glucose-6-phosphate isomerase: pgi (LG36_2103).
Step 10: alpha-D-Glucose 6-phosphate <=> beta-D-Glucose 6-phosphate (R02739, EC 5.3.1.9). Catalysed by glucose-6-phosphate isomerase: pgi.

Formaldehyde assimilation, ribulose monophosphate pathway (module M00345, partly present)
Step 1: D-Ribulose 5-phosphate + Formaldehyde <=> D-arabino-Hex-3-ulose 6-phosphate. Reaction R05338. No gene is listed for this step.
Step 2: D-arabino-Hex-3-ulose 6-phosphate <=> D-Fructose 6-phosphate. Reaction R05339. No gene is listed for this step.
Step 3: D-Fructose 6-phosphate => D-Fructose 1,6-bisphosphate. ATP + D-Fructose 6-phosphate <=> ADP + D-Fructose 1,6-bisphosphate (R00756, EC 2.7.1.11). Catalysed by 6-phosphofructokinase 1: pfkA (LG36_1051).
Step 4: D-Fructose 1,6-bisphosphate <=> D-Glyceraldehyde 3-phosphate. D-Fructose 1,6-bisphosphate <=> Glycerone phosphate + D-Glyceraldehyde 3-phosphate (R01068, EC 4.1.2.13). Catalysed by fructose-bisphosphate aldolase, class II: LG36_0662, fbaA (LG36_1864).

Further reactions
- 2-Dehydro-3-deoxy-6-phospho-D-gluconate <=> D-Glyceraldehyde 3-phosphate + Pyruvate (R05605, EC 4.1.2.14). Catalysed by 2-dehydro-3-deoxyphosphogluconate aldolase / (4S)-4-hydroxy-2-oxoglutarate aldolase: kdgA (LG36_1578).
- D-Ribose 5-phosphate <=> 5-Phospho-alpha-D-ribose 1-diphosphate. ATP + D-Ribose 5-phosphate <=> AMP + 5-Phospho-alpha-D-ribose 1-diphosphate (R01049, EC 2.7.6.1). Catalysed by ribose-phosphate pyrophosphokinase: prsA (LG36_0798), prsB (LG36_1813).
- 2-Dehydro-3-deoxy-D-gluconate => 2-Dehydro-3-deoxy-6-phospho-D-gluconate. ATP + 2-Dehydro-3-deoxy-D-gluconate <=> ADP + 2-Dehydro-3-deoxy-6-phospho-D-gluconate (R01541, EC 2.7.1.45). Catalysed by 2-dehydro-3-deoxygluconokinase: kdgK (LG36_1579).
- D-Xylulose 5-phosphate => D-Glyceraldehyde 3-phosphate. D-Xylulose 5-phosphate + Orthophosphate <=> Acetyl phosphate + D-Glyceraldehyde 3-phosphate + H2O (R01621, EC 4.1.2.9). Catalysed by xylulose-5-phosphate/fructose-6-phosphate phosphoketolase: ptk (LG36_0875).
- D-Fructose 1,6-bisphosphate => D-Fructose 6-phosphate. D-Fructose 1,6-bisphosphate + H2O <=> D-Fructose 6-phosphate + Orthophosphate (R00762, EC 3.1.3.11). Catalysed by fructose-1,6-bisphosphatase III: fbp (LG36_0238).
- alpha-D-Glucose 6-phosphate <=> beta-D-Fructose 6-phosphate (R02740, EC 5.3.1.9). Catalysed by glucose-6-phosphate isomerase: pgi.
- D-Gluconic acid => 6-Phospho-D-gluconate. ATP + D-Gluconic acid <=> ADP + 6-Phospho-D-gluconate (R01737, EC 2.7.1.12). Catalysed by gluconokinase: gntK (LG36_2118).
- D-Ribose <=> D-Ribose 5-phosphate. ATP + D-Ribose <=> ADP + D-Ribose 5-phosphate (R01051, EC 2.7.1.15). Catalysed by ribokinase: rbsK (LG36_1592).
- alpha-D-Ribose 1-phosphate <=> D-Ribose 5-phosphate (R01057, EC 5.4.2.7). Catalysed by phosphopentomutase: deoB (LG36_1395).
- 2-Deoxy-D-ribose 1-phosphate <=> 2-Deoxy-D-ribose 5-phosphate (R02749, EC 5.4.2.7). Catalysed by phosphopentomutase: deoB.
- 2-Deoxy-D-ribose 5-phosphate <=> D-Glyceraldehyde 3-phosphate. 2-Deoxy-D-ribose 5-phosphate <=> D-Glyceraldehyde 3-phosphate + Acetaldehyde (R01066, EC 4.1.2.4). Catalysed by deoxyribose-phosphate aldolase: deoC (LG36_0940).
- Deoxyribose <=> 2-Deoxy-D-ribose 5-phosphate. 2-Deoxy-D-ribose 5-phosphate + ADP <=> Deoxyribose + ATP (R02750, EC 2.7.1.15). Catalysed by ribokinase: rbsK.

Modules complete in this genome
- Glucuronate degradation, glucuronate => pyruvate + glyceraldehyde-3P (M00061)
- PRPP biosynthesis, ribose-5P => PRPP (M00005)
- Pentose phosphate pathway, oxidative phase, glucose-6P => ribulose-5P (M00006)
